One subsystem of acIB2_SEED_model (celawson87/reverseEcology), a genome-scale metabolic model of an organism or community that the file does not name: 12 reactions and 20 genes.
The model file names no subsystems; reactions are grouped by the subsystem or pathway that their identifiers have in BiGG, VMH, KEGG or MetaCyc, so a group may be only a fragment of its pathway.

1. 2-Phospho-D-glycerate hydro-lyase, EC 4.2.1.11
   2-Phospho-D-glycerate <-> H2O + Phosphoenolpyruvate  (cytosol_0)
   Genes: acIB2-FNE-F8_CDS_3757

2. ATP:pyruvate O2-phosphotransferase, EC 2.7.1.40
   ATP + Pyruvate <-> Phosphoenolpyruvate + ADP  (cytosol_0)
   Genes: acIB2-FNE-F8_CDS_3640

3. (S)-Lactate:NAD+ oxidoreductase, EC 1.1.1.27
   L-Lactate + NAD <-> H+ + Pyruvate + NADH  (cytosol_0)
   Genes: acIB2-FNE-F8_CDS_2573

4. pyruvate:thiamin diphosphate acetaldehydetransferase, EC 2.2.1.6
   H+ + Pyruvate + TPP -> 2-Hydroxyethyl-ThPP + CO2  (cytosol_0)
   Genes: (acIB2-FNE-F8_CDS_3069 and unknown gene) or acIB2-FNE-F8_CDS_3121

5. 2-(alpha-Hydroxyethyl)thiamine diphosphate:lipoamide, EC 1.2.4.1
   Lipoamide + 2-Hydroxyethyl-ThPP <-> S-Acetyldihydrolipoamide + TPP  (cytosol_0)
   Genes: acIB2-FNE-F8_CDS_3121

6. D-Glyceraldehyde-3-phosphate:NAD+ oxidoreductase(phosphorylating), EC 1.2.1.13
   Glyceraldehyde3-phosphate + Phosphate + NAD <-> NADH + 1,3-Bisphospho-D-glycerate  (cytosol_0)
   Genes: acIB2-FNE-F8_CDS_3658

7. ATP:3-phospho-D-glycerate 1-phosphotransferase, EC 2.7.2.3
   H+ + ATP + 3-Phosphoglycerate <-> ADP + 1,3-Bisphospho-D-glycerate  (cytosol_0)
   Genes: acIB2-FNE-F8_CDS_3659

8. Ethanol:NAD+ oxidoreductase, EC 1.1.1.1
   Ethanol + NAD <-> H+ + NADH + Acetaldehyde  (cytosol_0)
   Genes: acIB2-FNE-F8_CDS_3816 or acIB2-FNE-F8_CDS_3735 or acIB2-FNE-F8_CDS_2570 or acIB2-FNE-F8_CDS_2473 or acIB2-FNE-F8_CDS_2193

9. Acetaldehyde:NAD+ oxidoreductase, EC 1.2.1.3
   H2O + NAD + Acetaldehyde -> 2 H+ + NADH + Acetate  (cytosol_0)
   Genes: acIB2-FNE-F8_CDS_2582 or acIB2-FNE-F8_CDS_2310 or acIB2-FNE-F8_CDS_3127 or acIB2-FNE-F8_CDS_2827

10. Acetate:CoA ligase (AMP-forming), EC 6.2.1.1
   H+ + ATP + Acetate + CoA <-> AMP + PPi + Acetyl-CoA  (cytosol_0)
   Genes: acIB2-FNE-F8_CDS_3154 or acIB2-FNE-F8_CDS_2287

11. 2-Phospho-D-glycerate 2,3-phosphomutase, EC 5.4.2.4
   2-Phospho-D-glycerate <-> 3-Phosphoglycerate  (cytosol_0)
   Genes: acIB2-FNE-F8_CDS_3732

12. D-Glyceraldehyde-3-phosphate ketol-isomerase, EC 5.3.1.1
   Glyceraldehyde3-phosphate <-> Glycerone-phosphate  (cytosol_0)
   Genes: acIB2-FNE-F8_CDS_3660

Genes: acIB2-FNE-F8_CDS_3757, acIB2-FNE-F8_CDS_2582, acIB2-FNE-F8_CDS_2310, acIB2-FNE-F8_CDS_3127, acIB2-FNE-F8_CDS_2827, acIB2-FNE-F8_CDS_2573, acIB2-FNE-F8_CDS_3069, acIB2-FNE-F8_CDS_3121, acIB2-FNE-F8_CDS_3658, acIB2-FNE-F8_CDS_3154, acIB2-FNE-F8_CDS_2287, acIB2-FNE-F8_CDS_3816, acIB2-FNE-F8_CDS_3735, acIB2-FNE-F8_CDS_2570, acIB2-FNE-F8_CDS_2473, acIB2-FNE-F8_CDS_2193, acIB2-FNE-F8_CDS_3732, acIB2-FNE-F8_CDS_3640, acIB2-FNE-F8_CDS_3659, acIB2-FNE-F8_CDS_3660

Subsystem: Glycolysis / Gluconeogenesis